329854.0 (lanl/friendlyNets): Riboflavin metabolism
Organism: Bacteroides intestinalis
10 reactions and 5 genes.
The model file names no subsystems; reactions are grouped by the subsystem or pathway that their identifiers have in BiGG, VMH, KEGG or MetaCyc, so a group may be only a fragment of its pathway.

1. D-ribulose 5-phosphate formate-lyase (L-3,4-dihydroxybutan-2-one 4-phosphate-forming) (rxn05040_c0), EC 4.1.99.12
   D-Ribulose5-phosphate → Formate + 3-4-dihydroxy-2-butanone4-phosphate + H+  (cytosol)
   Genes: UCB40187.1

2. 5-amino-6-(D-ribitylamino)uracil butanedionetransferase (rxn03080_c0), EC 2.5.1.78
   4--1-D-Ribitylamino-5-aminouracil + 3-4-dihydroxy-2-butanone4-phosphate → 6-7-Dimethyl-8--1-D-ribityllumazine + 2 H2O + Phosphate + H+  (cytosol)
   Genes: UCB41776.1

3. 6,7-Dimethyl-8-(1-D-ribityl)lumazine:6,7-dimethyl-8-(1-D-ribityl)lumazine 2,3-butanediyltransferase (rxn00048_c0), EC 2.5.1.9
   H+ + 2 6-7-Dimethyl-8--1-D-ribityllumazine → Riboflavin + 4--1-D-Ribitylamino-5-aminouracil  (cytosol)
   Genes: UCB38468.1

4. ATP:riboflavin 5'-phosphotransferase (rxn00392_c0), EC 2.7.1.26
   Riboflavin + ATP → FMN + ADP + H+  (cytosol)
   Genes: UCB41206.1

5. ATP:FMN adenylyltransferase (rxn00122_c0), EC 2.7.7.2
   ATP + FMN → PPi + FAD  (cytosol)
   Genes: UCB41206.1

6. GTP 7,8-8,9-dihydrolase (diphosphate-forming) (rxn00300_c0), EC 3.5.4.25
   3 H2O + GTP → 2,5-Diamino-6-(5'-phosphoribosylamino)-4-pyrimidineone + PPi + Formate + 3 H+  (cytosol)
   Genes: UCB40187.1

7. 2,5-Diamino-6-hydroxy-4-(5-phosphoribosylamino)-pyrimidine 2-aminohydrolase (rxn02475_c0), EC 3.5.4.26
   H2O + H+ + 2,5-Diamino-6-(5'-phosphoribosylamino)-4-pyrimidineone → 5-Amino-6--5-phosphoribosylaminouracil + NH3  (cytosol)
   Genes: UCB40300.1

8. 5-amino-6-(5-phosphoribitylamino)uracil:NADP+ 1'-oxidoreductase (rxn02474_c0), EC 1.1.1.193
   5-Amino-6--5-phosphoribitylaminouracil + NADP ⇌ NADPH + H+ + 5-Amino-6--5-phosphoribosylaminouracil  (cytosol)
   Genes: UCB40300.1

9. 2,5-diamino-6-(5-phospho-D-ribitylamino)pyrimidin-4(3H)-one:NAD+ 1'-oxidoreductase (rxn10504_c0), EC 1.1.1.302
   NADH + H+ + 2,5-Diamino-6-(5'-phosphoribosylamino)-4-pyrimidineone → NAD + 2,5-diamino-6-ribitylamino-4(3H)-pyrimidinone 5'-phosphate  (cytosol)

10. 2,5-diamino-6-ribitylamino-4(3H)-pyrimidinone 5'-phosphate deaminase (rxn10506_c0), EC 3.5.4.-
   2,5-diamino-6-ribitylamino-4(3H)-pyrimidinone 5'-phosphate + H2O + H+ → NH3 + 5-Amino-6--5-phosphoribitylaminouracil  (cytosol)
   Genes: UCB40300.1

Genes: UCB40187.1, UCB41206.1, UCB41776.1, UCB38468.1, UCB40300.1